One subsystem of AGORA2 Escherichia coli P0298942 6, a genome-scale metabolic model of Escherichia coli P0298942 6, version 2.01: 28 reactions and 17 genes.

- 2-Octaprenyl-3-methyl-6-methoxy-1,4-benzoquinone + NADPH + O2 -> H2O + NADP+ + 2-Octaprenyl-3-methyl-5-hydroxy-6-methoxy-1,4-benzoquinone in the cytosol. oxidoreductase (EC 1.14.13.-), encoded by 1116143.3.1048_16.peg. MetaNetX MNXR60025.
- S-Adenosyl-L-methionine + 2-Octaprenyl-3-methyl-5-hydroxy-6-methoxy-1,4-benzoquinone <-> S-Adenosyl-L-homocysteine + Ubiquinone-8 in the cytosol. 3-demethylubiquinone-9 3-o-methyltransferase (EC 2.1.1.64), encoded by 1116143.3.2746_11.peg or 1116143.3.2746_11.peg. MetaNetX MNXR85363.
- S-Adenosyl-L-homocysteine + Menaquinol 7 + NADP+ -> 2-Demethylmenaquinone 7 + S-Adenosyl-L-methionine + NADPH in the cytosol. S-adenosylmethione,2-demthylmenaquinone methyltransferase (menaquinone 7), no gene assigned. MetaNetX MNXR93929.
- 2-Demethylmenaquinone 7 + CO2 + NADH + Diphosphate -> 1,4-Dihydroxy-2-naphthoate + all-trans-Heptaprenyl diphosphate + NAD+ in the cytosol. 1,4-dihydroxy-2-naphthoate polyprenyltransferase (EC 2.5.1.74), no gene assigned. MetaNetX MNXR79883.
- 1,4-Dihydroxy-2-naphthoate + all-trans-Octaprenyl diphosphate -> 2-Demethylmenaquinone 8 + CO2 + H+ + Diphosphate in the cytosol. 1,4-dihydroxy-2-naphthoate octaprenyltransferase, encoded by 1116143.3.4583.peg.
- 2-Demethylmenaquinone 8 + S-Adenosyl-L-methionine <-> S-Adenosyl-L-homocysteine + H+ + Menaquinone 8 in the cytosol. S-adenosylmethione:2-demthylmenaquinone methyltransferase (menaquinone 8), encoded by 1116143.3.4484.peg. MetaNetX MNXR68360.
- 1,4-Dihydroxy-2-naphthoate + H+ + all-trans-Octaprenyl diphosphate -> 2-Demethylmenaquinol 8 + CO2 + Diphosphate in the cytosol. 1,4-dihydroxy-2-naphthoate octaprenyltransferase (EC 2.5.1.74), no gene assigned. MetaNetX MNXR55224.
- 2-Demethylmenaquinol 8 + S-Adenosyl-L-methionine -> S-Adenosyl-L-homocysteine + H+ + Menaquinol 8 in the cytosol. S-adenosylmethione:2-demthylmenaquinole methyltransferase (menaquinone 8) (EC 2.1.1.163), no gene assigned. MetaNetX MNXR710.
- 2-Octaprenyl-3-methyl-5-hydroxy-6-methoxy-1,4-benzoquinol + S-Adenosyl-L-methionine -> S-Adenosyl-L-homocysteine + H+ + Ubiquinol-8 in the cytosol. 3-Dimethylubiquinonol 3-methyltransferase (EC 2.1.1.64), no gene assigned. MetaNetX MNXR1632.
- 2-Octaprenyl-6-hydroxyphenol + S-Adenosyl-L-methionine -> 2-Octaprenyl-6-methoxyphenol + S-Adenosyl-L-homocysteine + H+ in the cytosol. 2-octaprenyl-6-hydroxyphenol methylase (EC 2.1.1.222, 2.1.1.64), encoded by 1116143.3.2746_11.peg or 1116143.3.2746_11.peg. MetaNetX MNXR3953.
- 2-Octaprenyl-6-methoxyphenol + O2 -> 2-Octaprenyl-6-methoxy-1,4-benzoquinone + H2O in the cytosol. 2-octaprenyl-6-methoxyphenol hydroxylase (EC 1.14.13.-), encoded by 1116143.3.3403.peg. MetaNetX MNXR80794.
- 2-Octaprenyl-6-methoxyphenol + 2 ATP + 3 H2O + NAD+ -> 2-Octaprenyl-6-methoxy-1,4-benzoquinol + 2 ADP + 3 H+ + NADH + 2 phosphate in the cytosol. 2-octaprenyl-6-methoxyphenol hydroxylase (anaerobic) (EC 1.14.13.-), no gene assigned.
- 2-Octaprenyl-6-methoxy-1,4-benzoquinol + S-Adenosyl-L-methionine -> 2-Octaprenyl-3-methyl-6-methoxy- 1,4-benzoquinol + S-Adenosyl-L-homocysteine + H+ in the cytosol. 2-Octaprenyl-6-methoxy-benzoquinol methylase (EC 2.1.1.201), no gene assigned. MetaNetX MNXR69584.
- 2-Octaprenyl-3-methyl-6-methoxy- 1,4-benzoquinol + 2 ATP + 3 H2O + NAD+ -> 2-Octaprenyl-3-methyl-5-hydroxy-6-methoxy-1,4-benzoquinol + 2 ADP + 3 H+ + NADH + 2 phosphate in the cytosol. 2-Octaprenyl-3-methyl-6-methoxy-1,4-benzoquinol hydroxylase (anaerobic) (EC 1.14.13.-), no gene assigned. MetaNetX MNXR69587.
- chorismate -> 4-hydroxybenzoate + Pyruvate in the cytosol. Chorismate pyruvate lyase (EC 4.1.3.40), encoded by 1116143.3.4696_1.peg. MetaNetX MNXR1161.
- 4-hydroxybenzoate + all-trans-Octaprenyl diphosphate -> 3-Octaprenyl-4-hydroxybenzoate + Diphosphate in the cytosol. Hydroxybenzoate octaprenyltransferase (EC 2.5.1.39), encoded by 1116143.3.4697_4.peg. MetaNetX MNXR55621.
- 3-Octaprenyl-4-hydroxybenzoate + H+ -> 2-Octaprenylphenol + CO2 in the cytosol. Octaprenyl-hydroxybenzoate decarboxylase (EC 4.1.1.-), encoded by 1116143.3.4492_6.peg. MetaNetX MNXR3978.
- 2-Octaprenylphenol + H+ + NADPH + O2 -> 2-Octaprenyl-6-hydroxyphenol + H2O + NADP+ in the cytosol. R04987 (EC 1.14.13.-), encoded by 1116143.3.3402.peg. MetaNetX MNXR15867.
- 2-Octaprenylphenol + 2 ATP + 3 H2O + NAD+ -> 2-Octaprenyl-6-hydroxyphenol + 2 ADP + 3 H+ + NADH + 2 phosphate in the cytosol. 2-Octaprenylphenol hydroxylase (anaerobic), no gene assigned. MetaNetX MNXR3981.
- 2-Oxoglutarate + H+ + Isochorismate <-> 2-Succinyl-6-hydroxy-2,4-cyclohexadiene-1-carboxylate + CO2 + Pyruvate in the cytosol. 2 succinyl 6 hydroxy 2 4 cyclohexadiene 1 carboxylate synthase (EC 4.2.99.20, 2.2.1.9), no gene assigned. MetaNetX MNXR27537.
- 2-Succinyl-6-hydroxy-2,4-cyclohexadiene-1-carboxylate -> H2O + o-Succinylbenzoate in the cytosol. O-succinylbenzoate-CoA synthase (EC 4.2.1.-), encoded by 1116143.3.2778.peg. MetaNetX MNXR4945.
- ATP + CoA + o-Succinylbenzoate -> AMP + Diphosphate + O-Succinylbenzoyl-CoA in the cytosol. o-succinylbenzoate-CoA ligase (EC 6.2.1.26), encoded by 1116143.3.2777.peg. MetaNetX MNXR4944.
- H+ + O-Succinylbenzoyl-CoA -> 1,4-Dihydroxy-2-naphthoyl-CoA + H2O in the cytosol. 1,4-dihydroxy-2-naphthoyl-CoA synthase, encoded by ECP02989426_RS14015.
- 1,4-Dihydroxy-2-naphthoyl-CoA + H2O -> CoA + 1,4-Dihydroxy-2-naphthoate + H+ in the cytosol. 1,4-dihydroxy-2-naphthoyl-CoA hydrolase, encoded by 1116143.3.2141.peg.
- O-Succinylbenzoyl-CoA -> CoA + 1,4-Dihydroxy-2-naphthoate in the cytosol. naphthoate synthase (EC 4.1.3.36), encoded by 1116143.3.2779.peg. MetaNetX MNXR3857.
- chorismate <-> Isochorismate in the cytosol. isochorismate synthase (EC 5.4.99.6), encoded by 1116143.3.2782.peg. MetaNetX MNXR3070.
- 2-Oxoglutarate + H+ + Isochorismate -> 2-Succinyl-5-enolpyruvyl-6-hydroxy-3-cyclohexene-1-carboxylate + CO2 in the cytosol. 2-succinyl-5-enolpyruvyl-6-hydroxy-3-cyclohexene-1-carboxylic-acid synthase (EC 2.2.1.9), encoded by 1116143.3.2781.peg. MetaNetX MNXR57284.
- 2-Succinyl-5-enolpyruvyl-6-hydroxy-3-cyclohexene-1-carboxylate -> 2-Succinyl-6-hydroxy-2,4-cyclohexadiene-1-carboxylate + Pyruvate in the cytosol. 2-succinyl-6-hydroxy-2,4-cyclohexadiene-1-carboxylate synthase (EC 4.2.99.20), encoded by 1116143.3.2780.peg. MetaNetX MNXR57288.

Subsystem: Ubiquinone and other terpenoid-quinone biosynthesis